Staphylococcus aureus subsp. aureus USA300 SEED model (ModelSEED/ProjectNotebooks): Lysine Biosynthesis DAP Pathway
Organism: Staphylococcus aureus subsp. aureus USA300
7 reactions and 7 genes.

reaction | equation | compartment | EC | gene rule | PMID
rxn01972: N6-Acetyl-LL-2,6-diaminoheptanedioate amidohydrolase | H2O + N-acetyl-LL-2,6-diaminopimelate <-> Acetate + LL-2,6-Diaminopimelate | cytosol | 3.5.1.47 | peg.1355 | -
rxn01974: LL-2,6-Diaminoheptanedioate 2-epimerase | LL-2,6-Diaminopimelate <-> meso-2,6-Diaminopimelate | cytosol | 5.1.1.7 | peg.1356 | -
rxn00313: meso-2,6-Diaminoheptanedioate carboxy-lyase | H+ + meso-2,6-Diaminopimelate -> CO2 + L-Lysine | cytosol | 4.1.1.20 | peg.1357 | -
rxn01644: L-Aspartate-4-semialdehyde hydro-lyase (adding pyruvate and | Pyruvate + L-Aspartate4-semialdehyde -> 2 H2O + H+ + Dihydrodipicolinate | cytosol | 4.2.1.52 | peg.1352 | -
rxn02929: 2,3,4,5-Tetrahydrodipicolinate:NADP+ oxidoreductase | NADP + tetrahydrodipicolinate <-> NADPH + H+ + Dihydrodipicolinate | cytosol | 1.3.1.26 | peg.1353 | -
rxn03030: Acetyl-CoA:L-2,3,4,5-tetrahydrodipicolinate N2-acetyltransferase | H2O + Acetyl-CoA + tetrahydrodipicolinate <-> CoA + L-2-Acetamido-6-oxopimelate | cytosol | 2.3.1.89 | peg.1354 | -
rxn03086: Acetyl-L,L-diaminopimelate aminotransferase | 2-Oxoglutarate + N-acetyl-LL-2,6-diaminopimelate <-> L-Glutamate + L-2-Acetamido-6-oxopimelate | cytosol | 2.6.1.- | peg.1517 | -